One subsystem of AGORA2 Escherichia coli 99 1753, a genome-scale metabolic model of Escherichia coli 99 1753, version 2.01: 15 reactions and 22 genes.

1. Erythrose 4-phosphate dehydrogenase, EC 1.2.1.72
   D-Erythrose 4-phosphate + H2O + NAD+ <-> 4-Phospho-D-erythronate + 2 H+ + NADH  (cytosol)
   Genes: (BB95_RS14670 or BB95_RS12830) or (BB95_RS06905 or WP_000218480.1)
   MetaNetX MNXR1822

2. Erythronate 4-phosphate (4per) dehydrogenase, EC 1.1.1.290
   4-Phospho-D-erythronate + NAD+ <-> H+ + NADH + 2-Oxo-3-hydroxy-4-phosphobutanoate  (cytosol)
   Genes: 1005440.3.2980_3.peg
   MetaNetX MNXR4160

3. O-Phospho-4-hydroxy-L-threonine:2-oxoglutarate aminotransferase, EC 2.6.1.52
   L-glutamate + 2-Oxo-3-hydroxy-4-phosphobutanoate <-> 2-Oxoglutarate + O-Phospho-4-hydroxy-L-threonine  (cytosol)
   Genes: 1005440.3.1138.peg
   MetaNetX MNXR32039

4. 4-Hydroxy-L-threonine synthase, EC 4.2.3.1
   H2O + O-Phospho-4-hydroxy-L-threonine -> 4-Hydroxy-L-threonine + phosphate  (cytosol)
   Genes: BB95_RS22910 or WP_000781063.1
   MetaNetX MNXR239

5. NAD-dependent threonine 4-phosphate dehydrogenase, EC 1.1.1.262
   NAD+ + O-Phospho-4-hydroxy-L-threonine <-> 2-Amino-3-oxo-4-phosphonooxybutyrate + H+ + NADH  (cytosol)
   Genes: 1005440.3.169_6.peg
   MetaNetX MNXR85368

6. 4-hydroxythreonine-4-phosphate dehydrogenase, EC 1.1.1.262
   2-Amino-3-oxo-4-phosphonooxybutyrate + H+ -> 3-Amino-2-oxopropyl phosphate + CO2  (cytosol)
   Genes: BB95_RS22665 or WP_000241259.1
   MetaNetX MNXR85587

7. pyridoxine 5-phosphate synthase, EC 2.6.99.2
   3-Amino-2-oxopropyl phosphate + 1-deoxy-D-xylulose 5-phosphate -> 2 H2O + H+ + Pyridoxine 5-phosphate + phosphate  (cytosol)
   Genes: 1005440.3.3265.peg
   MetaNetX MNXR8716

8. Pyridoxine 5-Phosphate Oxidase, EC 1.4.3.5
   O2 + Pyridoxine 5-phosphate -> Hydrogen peroxide + Pyridoxal 5-phosphate  (cytosol)
   Genes: 1005440.3.2175.peg
   MetaNetX MNXR4138

9. Pyridoxal 5-Phosphate Phosphatase, EC 3.1.3.74
   H2O + Pyridoxal 5-phosphate -> phosphate + Pyridoxal  (cytosol)
   Genes: 1005440.3.948_16.peg
   Rhea 20536; KEGG R00173; MetaNetX MNXR103368

10. Pyridoxal Kinase, EC 2.7.1.35
   ATP + Pyridoxal -> ADP + H+ + Pyridoxal 5-phosphate  (cytosol)
   Genes: 1005440.3.2173_11.peg or 1005440.3.3118_11.peg
   Rhea 10227; KEGG R00174; MetaNetX MNXR103361

11. pyridoxine 5-phosphate oxidase (anaerboic, EC 1.4.3.5
   NAD+ + Pyridoxine 5-phosphate -> H+ + NADH + Pyridoxal 5-phosphate  (cytosol)

12. 4-(phosphonooxy)threonine:NAD oxidoreductase
   NAD+ + O-Phospho-4-hydroxy-L-threonine <-> 3-Amino-2-oxopropyl phosphate + CO2 + NADH  (cytosol)
   Genes: WP_000241259.1 or BB95_RS22665

13. Pyridoxamine Kinase, EC 2.7.1.35
   ATP + Pyridoxamine -> ADP + H+ + Pyridoxamine 5-phosphate  (cytosol)
   Genes: (WP_001302086.1 or BB95_RS13560 or BB95_RS09210) or (WP_000241671.1 or BB95_RS22915)
   Rhea 25107; KEGG R02493; MetaNetX MNXR103357

14. Pyridoxamine 5-Phosphate Oxidase, EC 1.4.3.5
   H2O + O2 + Pyridoxamine 5-phosphate -> Hydrogen peroxide + Ammonium + Pyridoxal 5-phosphate  (cytosol)
   Genes: BB95_RS13550
   MetaNetX MNXR84084

15. Pyridoxine Kinase, EC 2.7.1.35
   ATP + Pyridoxine -> ADP + H+ + Pyridoxine 5-phosphate  (cytosol)
   Genes: (BB95_RS09210 or BB95_RS13560 or WP_001302086.1) or (WP_000241671.1 or BB95_RS22915)
   Rhea 25111; KEGG R01909; MetaNetX MNXR103362

Subsystem: Vitamin B6 metabolism